2-Acyl-sn-glycero-3-phosphoethanolamine (N-C12:0) metabolism (SMP0683761)

Organism: Citrobacter youngae
Category: Metabolite Pathway / Metabolic
Propagated by homology from SMP0653513

Summary
The metabolism of 1-Acyl-sn-glycero-3-phosphoethanolamine compounds represents a tightly coordinated sequence of biosynthetic and degradative processes that connect lipid metabolism with central carbon pathways such as glycolysis. The pathway typically begins with the formation of glycerol 3-phosphate, generated through the NADPH-dependent reduction of dihydroxyacetone phosphate (DHAP) by glycerol-3-phosphate dehydrogenase, linking the lipid pathway to glycolytic intermediates. This glycerol 3-phosphate then serves as a foundational scaffold for phospholipid biosynthesis. In the first acylation step, glycerol-3-phosphate acyltransferase transfers an acyl group from a corresponding acyl-CoA (such as lauroyl-, myristoyl-, or palmitoyl-CoA) to the sn-1 position, producing a lysophosphatidic acid (LysoPA) species. A second acyl chain, typically unsaturated, is added at the sn-2 position by 1-acylglycerol-3-phosphate O-acyltransferase, forming a fully acylated phosphatidic acid (PA). This PA is then activated by CDP-diglyceride synthetase using cytidine triphosphate (CTP) to yield CDP-diacylglycerol (CDP-DG), a key intermediate in the biosynthesis of phospholipids. Through the action of phosphatidylserine synthase, L-serine is incorporated to form phosphatidylserine (PS), which is subsequently decarboxylated by phosphatidylserine decarboxylase to produce phosphatidylethanolamine (PE). This PE can then undergo N-acylation of its ethanolamine headgroup, catalyzed by phospholipase A1, which transfers an additional acyl group (often saturated) from an acyl-CoA to form 1-Acyl-sn-glycero-3-phosphoethanolamine (N-acyl-PE). At this point, the N-acyl-PE molecule may function as a membrane-associated signaling or structural lipid. However, it can also be routed back into central metabolism. Glycerophosphoryl diester phosphodiesterase hydrolyzes the compound to yield 1-acyl-sn-glycerol 3-phosphate, ethanolamine, and a proton. The liberated ethanolamine is further catabolized by ethanolamine ammonia-lyase, which converts it into acetaldehyde and ammonia. Acetaldehyde is then oxidized by acetaldehyde dehydrogenase in the presence of NAD⁺ and Coenzyme A to form acetyl-CoA, a core metabolic intermediate that feeds directly into the TCA cycle or glycolysis via the acetyl-CoA.